One subsystem of EMBL GEMs Campylobacter fetus subsp fetus RC11, a genome-scale metabolic model of Campylobacter fetus subsp fetus RC11: 5 reactions and 7 genes.
The model file names no subsystems; reactions are grouped by the subsystem or pathway that their identifiers have in BiGG, VMH, KEGG or MetaCyc, so a group may be only a fragment of its pathway.

reaction | equation | compartment | EC | gene rule | PMID
Pyruvate carboxylase | ATP + Bicarbonate + Pyruvate => ADP + H+ + Oxaloacetate + Phosphate | cytosol | 6.4.1.1 | WP_075495121.1 or (WP_075495121.1 and WP_075531841.1) | -
Pyruvate dehydrogenase (dihydrolipoamide dehydrogenase) reversible | NAD+ + Dihydrolipoamide => H+ + NADH + Lipoamide | cytosol | 1.8.1.4 | WP_075531627.1 | -
Oxoglutarate dehydrogenase (lipoamide) | 2-Oxoglutarate + H+ + Lipoamide <=> CO2 + S Succinyldihydrolipoamide | cytosol | 1.2.4.2 | - | -
FRD5 | Fumarate + Menaquinol 6 => Succinate + Menaquinone 6 | cytosol | 1.3.99.1 | WP_075494438.1 and WP_075494439.1 and WP_075531598.1 | -
MDH4 | L-Malate + Menaquinone 6 => Oxaloacetate + Menaquinol 6 | cytosol | 1.1.99.16 | WP_075531842.1 | -

Genes: WP_075494438.1, WP_075494439.1, WP_075531598.1, WP_075531842.1, WP_075495121.1, WP_075531841.1, WP_075531627.1

Subsystem: TCA cycle